Linoleate metabolism in Homo sapiens
Subsystem of blankName (saracardoso/Metabolic_Models), a genome-scale metabolic model of Homo sapiens. It holds 29 reactions and 61 genes.

- linoleate + O2 => 11-HpODE in the cytosol. MAR02439 (EC 1.13.11.45), no gene assigned. PMID 11686005. KEGG R05718; MetaNetX MNXR103889.
- linoleate + O2 => 13(S)-HPODE in the cytosol. MAR02440 (EC 1.13.11.12, 1.13.11.33), encoded by ALOX15 or ALOX15B. KEGG R03626; MetaNetX MNXR101097. Closed in the default model.
- 13(S)-HPODE + H+ + NADPH => 13(S)-HODE + H2O + NADP+ in the cytosol. MAR02441 (EC 1.11.1.9), encoded by GPX7 or PRDX6 or GPX8 or GPX4 or GPX2 or GPX6 or GPX3 or GPX5 or GPX1.
- 13(S)-HPODE + H2O => 4-hydroperoxy-2-nonenal + nonanoic acid in the cytosol. MAR02442, no gene assigned. PMID 11408659, 11686005. MetaNetX MNXR103890. Closed in the default model.
- 4-hydroperoxy-2-nonenal => 4-oxo-2-nonenal + H2O in the cytosol. MAR02453, no gene assigned. PMID 11408659, 11686005. MetaNetX MNXR103656. Closed in the default model.
- 13(S)-HPODE + ferricytochrome C + H+ <=> 13-oxy-radical-octadecadienoate + ferrocytochrome C + H2O in the cytosol. MAR02443, no gene assigned.
- 12,13-epoxylinoleic acid-radical <=> 13-oxy-radical-octadecadienoate in the cytosol. MAR02445, no gene assigned. PMID 11742529.
- 12,13-epoxy-9-alkoxy-(10E)-octadecenoate + ferricytochrome C + H2O <=> 12,13-epoxy-9-hydroperoxy-(10E)-octadecenoate + ferrocytochrome C + H+ in the cytosol. MAR02447, no gene assigned.
- 12,13-epoxy-9-hydroperoxy-(10E)-octadecenoate + monodehydroascorbate <=> 12,13-epoxylinoleic acid-radical + ascorbate + O2 in the cytosol. MAR02446, no gene assigned. PMID 11742529.
- H+ + linoleate + NADPH + O2 => 9(10)-EpOME + H2O + NADP+ in the cytosol. MAR02455 (EC 1.14.14.1), encoded by CYP3A43 or CYP2D6 or CYP3A5 or CYP2C18 or CYP2E1 or CYP2J2 or CYP19A1 or CYP1B1 or CYP2C9 or CYP2C8 or CYP1A1 or CYP1A2 or CYP4B1 or CYP2U1 or CYP3A4 or CYP3A7 or CYP2C19 or CYP2S1 or CYP4F11 or CYP4Z1 or CYP4F12 or CYP4X1 or CYP4F8 or CYP2B6 or CYP2F1 or CYP2A13 or CYP2A7 or CYP2A6. KEGG R07055; MetaNetX MNXR110765. Closed in the default model.
- 9(10)-EpOME + H2O <=> 9,10-hydroxyoctadec-12(Z)-enoate in the cytosol. MAR02459 (EC 3.3.2.9, 3.3.2.10), encoded by EPHX2 or EPHX1. PMID 10933884. KEGG R07122; MetaNetX MNXR103854.
- 10-hydroxy-octadec-(12Z)-enoate-9-beta-D-glucuronide + H+ + UDP <=> 9,10-hydroxyoctadec-12(Z)-enoate + UDP-glucuronate in the cytosol. MAR02463 (EC 2.4.1.17), encoded by UGT2B10 or UGT2A3 or UGT2B28 or UGT3A1 or UGT2B4 or UGT1A6 or UGT3A2 or UGT2B7 or UGT2A1 or UGT2B15 or UGT2B17 or UGT2B11 or UGT1A5 or UGT1A9 or UGT1A1 or UGT1A8 or UGT1A10 or UGT1A3 or UGT1A7 or UGT1A4. PMID 10933884.
- 12,13-hydroxyoctadec-9(z)-enoate + UDP-glucuronate <=> 12-hydroxy-13-O-D-glucuronoside-octadec-(9Z)-enoate + H+ + UDP in the cytosol. MAR02467 (EC 2.4.1.17), encoded by UGT2B10 or UGT2A3 or UGT2B28 or UGT3A1 or UGT2B4 or UGT1A6 or UGT3A2 or UGT2B7 or UGT2A1 or UGT2B15 or UGT2B17 or UGT2B11 or UGT1A5 or UGT1A9 or UGT1A1 or UGT1A8 or UGT1A10 or UGT1A3 or UGT1A7 or UGT1A4. PMID 10933884.
- 12,13-hydroxyoctadec-9(z)-enoate + UDP-glucuronate <=> 12-O-D-glucuronoside-13-hydroxyoctadec-(9Z)-enoate + H+ + UDP in the cytosol. MAR02469 (EC 2.4.1.17), encoded by UGT2B10 or UGT2A3 or UGT2B28 or UGT3A1 or UGT2B4 or UGT1A6 or UGT3A2 or UGT2B7 or UGT2A1 or UGT2B15 or UGT2B17 or UGT2B11 or UGT1A5 or UGT1A9 or UGT1A1 or UGT1A8 or UGT1A10 or UGT1A3 or UGT1A7 or UGT1A4. PMID 10933884.
- H+ + linoleate + NADPH + O2 => 9(10)-EpOME + H2O + NADP+ in the endoplasmic reticulum. MAR02456 (EC 1.14.14.1), encoded by CYP3A43 or CYP2D6 or CYP3A5 or CYP2C18 or CYP2E1 or CYP2J2 or CYP19A1 or CYP1B1 or CYP2C9 or CYP2C8 or CYP1A1 or CYP1A2 or CYP4B1 or CYP2U1 or CYP3A4 or CYP3A7 or CYP2C19 or CYP2S1 or CYP4F11 or CYP4Z1 or CYP4F12 or CYP4X1 or CYP4F8 or CYP2B6 or CYP2F1 or CYP2A13 or CYP2A7 or CYP2A6. KEGG R07055; MetaNetX MNXR110765.
- 9(10)-EpOME + H2O <=> 9,10-hydroxyoctadec-12(Z)-enoate in the endoplasmic reticulum. MAR02460 (EC 3.3.2.9, 3.3.2.10), encoded by EPHX2 or EPHX1. PMID 10933884. KEGG R07122; MetaNetX MNXR103854.
- 9,10-hydroxyoctadec-12(Z)-enoate + UDP-glucuronate => 10-hydroxy-octadec-(12Z)-enoate-9-beta-D-glucuronide + H+ + UDP in the endoplasmic reticulum. MAR02464 (EC 2.4.1.17), encoded by UGT2B10 or UGT2A3 or UGT2B28 or UGT3A1 or UGT2B4 or UGT1A6 or UGT3A2 or UGT2B7 or UGT2A1 or UGT2B15 or UGT2B17 or UGT2B11 or UGT1A5 or UGT1A9 or UGT1A1 or UGT1A8 or UGT1A10 or UGT1A3 or UGT1A7 or UGT1A4. PMID 10933884. MetaNetX MNXR103859.
- H+ + linoleate + NADPH + O2 => 12(13)-EpOME + H2O + NADP+ in the cytosol. MAR02457 (EC 1.14.14.1), encoded by CYP3A43 or CYP2D6 or CYP3A5 or CYP2C18 or CYP2E1 or CYP2J2 or CYP19A1 or CYP1B1 or CYP2C9 or CYP2C8 or CYP1A1 or CYP1A2 or CYP4B1 or CYP2U1 or CYP3A4 or CYP3A7 or CYP2C19 or CYP2S1 or CYP4F11 or CYP4Z1 or CYP4F12 or CYP4X1 or CYP4F8 or CYP2B6 or CYP2F1 or CYP2A13 or CYP2A7 or CYP2A6. KEGG R07056; MetaNetX MNXR110766. Closed in the default model.
- 12(13)-EpOME + H2O <=> 12,13-hydroxyoctadec-9(z)-enoate in the cytosol. MAR02465 (EC 3.3.2.9, 3.3.2.10), encoded by EPHX2 or EPHX1. PMID 10933884. MetaNetX MNXR103853.
- H+ + linoleate + NADPH + O2 => 12(13)-EpOME + H2O + NADP+ in the endoplasmic reticulum. MAR02458 (EC 1.14.14.1), encoded by CYP3A43 or CYP2D6 or CYP3A5 or CYP2C18 or CYP2E1 or CYP2J2 or CYP19A1 or CYP1B1 or CYP2C9 or CYP2C8 or CYP1A1 or CYP1A2 or CYP4B1 or CYP2U1 or CYP3A4 or CYP3A7 or CYP2C19 or CYP2S1 or CYP4F11 or CYP4Z1 or CYP4F12 or CYP4X1 or CYP4F8 or CYP2B6 or CYP2F1 or CYP2A13 or CYP2A7 or CYP2A6. KEGG R07056; MetaNetX MNXR110766.
- 12(13)-EpOME + H2O <=> 12,13-hydroxyoctadec-9(z)-enoate in the endoplasmic reticulum. MAR02466 (EC 3.3.2.9, 3.3.2.10), encoded by EPHX2 or EPHX1. PMID 10933884. MetaNetX MNXR103853.
- 12,13-hydroxyoctadec-9(z)-enoate + UDP-glucuronate => 12-hydroxy-13-O-D-glucuronoside-octadec-(9Z)-enoate + H+ + UDP in the endoplasmic reticulum. MAR02468 (EC 2.4.1.17), encoded by UGT2B10 or UGT2A3 or UGT2B28 or UGT3A1 or UGT2B4 or UGT1A6 or UGT3A2 or UGT2B7 or UGT2A1 or UGT2B15 or UGT2B17 or UGT2B11 or UGT1A5 or UGT1A9 or UGT1A1 or UGT1A8 or UGT1A10 or UGT1A3 or UGT1A7 or UGT1A4. PMID 10933884. MetaNetX MNXR103855.
- 12,13-hydroxyoctadec-9(z)-enoate + UDP-glucuronate => 12-O-D-glucuronoside-13-hydroxyoctadec-(9Z)-enoate + H+ + UDP in the endoplasmic reticulum. MAR02470 (EC 2.4.1.17), encoded by UGT2B10 or UGT2A3 or UGT2B28 or UGT3A1 or UGT2B4 or UGT1A6 or UGT3A2 or UGT2B7 or UGT2A1 or UGT2B15 or UGT2B17 or UGT2B11 or UGT1A5 or UGT1A9 or UGT1A1 or UGT1A8 or UGT1A10 or UGT1A3 or UGT1A7 or UGT1A4. PMID 10933884. MetaNetX MNXR103858.
- 12,13-epoxy-9-alkoxy-(10E)-octadecenoate + H2O => 9,10-12,13-diepoxy-octadecanoate + hydroxide in the cytosol. MAR02449, no gene assigned. PMID 11686005, 11408659.
- 9,10-12,13-diepoxy-octadecanoate + O2 => 1-hydroperoxy-8-carboxyoctyl-3,4-epoxynon-(2E)-enyl-ether in the cytosol. MAR02450, no gene assigned. PMID 11686005, 11408659.
- 1-hydroperoxy-8-carboxyoctyl-3,4-epoxynon-(2E)-enyl-ether => 4-oxo-2-nonenal + azelaic acid + 3 H+ in the cytosol. MAR02451, no gene assigned. PMID 11686005, 11408659. MetaNetX MNXR103893. Closed in the default model.
- 1-hydroperoxy-8-carboxyoctyl-3,4-epoxynon-(2E)-enyl-ether <=> 3,4-epoxynonanal + azelaic acid + H+ in the cytosol. MAR02452, no gene assigned. PMID 11686005, 11408659. MetaNetX MNXR103892.
- 3,4-epoxynonanal <=> 4-hydroxy-2-nonenal in the cytosol. MAR02454, no gene assigned. PMID 11686005, 11408659. MetaNetX MNXR103891.
- 9,10-12,13-diepoxy-octadecanoate => 12,13-epoxy-9-alkoxy-(10E)-octadecenoate + H+ in the cytosol. RE3410C (EC 4.2.1.17), no gene assigned. PMID 11408659, 11686005. Closed in the default model.